One subsystem of Oxford Tomato Core Model (corihart/Thesis_code), a genome-scale metabolic model of an organism or community that the file does not name: 4 reactions.

1. PYRUVDEH-RXN:NIL
   PYRUVATE + NAD + CO-A -> NADH + CARBON-DIOXIDE + ACETYL-COA  (p_00)

2. PYRUVDEH-RXN:NIL
   CO-A + PYRUVATE + NAD -> NADH + ACETYL-COA + CARBON-DIOXIDE  (m_00)

3. PYRUVDEH-RXN:NIL
   PYRUVATE + NAD + CO-A -> NADH + CARBON-DIOXIDE + ACETYL-COA  (p_12)

4. PYRUVDEH-RXN:NIL
   CO-A + PYRUVATE + NAD -> ACETYL-COA + NADH + CARBON-DIOXIDE  (m_12)

Subsystem: pyruvate fermentation to acetate II